Nitrogen metabolism in an organism or community that the file does not name
Subsystem of 2015_04_14_model (marichards/methanococcus), a genome-scale metabolic model of an organism or community that the file does not name. It holds 3 reactions and 8 genes.
The model file names no subsystems; reactions are grouped by the subsystem or pathway that their identifiers have in BiGG, VMH, KEGG or MetaCyc, so a group may be only a fragment of its pathway.

- 16 H2O + 16 ATP + 4 Reducedferredoxin + N2 -> 6 H + 16 Phosphate + 16 ADP + 2 NH3 + 4 Oxidizedferredoxin + H2 in the cytosol. reduced ferredoxin:dinitrogen oxidoreductase (ATP-hydrolysing) (EC 1.18.6.1), encoded by mmp0853 and mmp0856 and mmp0857 and mmp0858 and mmp0859 and mmp0860.
- 2 H + Carbamate <-> CO2 + NH3 in the cytosol. carbamate hydro-lyase (EC 4.2.1.104), no gene assigned.
- CO2 + H2O -> H + H2CO3 in the cytosol. Carbonic acid hydro-lyase (EC 4.2.1.1), encoded by mmp1299 or mmp0049.